One subsystem of Shewanella oneidensis MR-1 SEED model (ModelSEED/ProjectNotebooks), a genome-scale metabolic model of Shewanella oneidensis: 9 reactions and 7 genes.

- H2O + L-histidinol-phosphate => Phosphate + H+ + L-Histidinol in the cytosol. L-Histidinol-phosphate phosphohydrolase (EC 3.1.3.15), encoded by peg.1883.
- NAD + L-Histidinol <=> NADH + H+ + L-Histidinal in the cytosol. L-Histidinol:NAD+ oxidoreductase (EC 1.1.1.23), encoded by peg.1885.
- H2O + NAD + L-Histidinal <=> NADH + 2 H+ + L-Histidine in the cytosol. L-Histidinal:NAD+ oxidoreductase (EC 1.1.1.23), encoded by peg.1885.
- 2-Oxoglutarate + L-histidinol-phosphate <=> L-Glutamate + imidazole acetol-phosphate in the cytosol. 5-Amino-2-oxopentanoate:2-oxoglutarate aminotransferase (EC 2.6.1.9), encoded by peg.1884.
- ATP + PRPP => PPi + Phosphoribosyl-ATP in the cytosol. 1-(5-Phospho-D-ribosyl)-ATP:pyrophosphate phosphoribosyl-transferase (EC 2.4.2.17), encoded by peg.1886.
- H2O + Phosphoribosyl-ATP => PPi + Phosphoribosyl-AMP in the cytosol. Phosphoribosyl-ATP pyrophosphohydrolase (EC 3.6.1.31), encoded by peg.1879.
- H2O + Phosphoribosyl-AMP <=> phosphoribosylformiminoaicar-phosphate in the cytosol. 1-(5-phospho-D-ribosyl)-AMP 1,6-hydrolase (EC 3.5.4.19), encoded by peg.1879.
- L-Glutamine + phosphoribulosylformimino-AICAR-phosphate => L-Glutamate + H+ + D-erythro-imidazol-glycerol-phosphate + AICAR in the cytosol. Imidazole-glycerol-3-phosphate synthase (EC 2.4.2.-), encoded by peg.1880 and peg.1882.
- D-erythro-imidazol-glycerol-phosphate => H2O + imidazole acetol-phosphate in the cytosol. D-erythro-1-(Imidazol-4-yl)glycerol 3-phosphate hydro-lyase (EC 4.2.1.19), encoded by peg.1883.

Subsystem: Histidine Biosynthesis